One subsystem of AGORA2 Succiniclasticum ruminis DSM 9236, a genome-scale metabolic model of Succiniclasticum ruminis DSM 9236, version 2.01: 11 reactions and 11 genes.

- N6-(1,2-Dicarboxyethyl)-AMP <-> AMP + Fumarate in the cytosol. adenylsuccinate lyase (EC 4.3.2.2), encoded by BM159_RS05325. Rhea 16856; KEGG R01083; MetaNetX MNXR95493.
- (S)-2-[5-Amino-1-(5-phospho-D-ribosyl)imidazole-4-carboxamido]succinate <-> 5-Amino-1-(5-Phospho-D-ribosyl)imidazole-4-carboxamide + Fumarate in the cytosol. adenylosuccinate lyase (EC 4.3.2.2), encoded by BM159_RS05325. MetaNetX MNXR95494.
- 10-Formyltetrahydrofolate + 5-Amino-1-(5-Phospho-D-ribosyl)imidazole-4-carboxamide <-> 5-Formamido-1-(5-phospho-D-ribosyl)imidazole-4-carboxamide + 5,6,7,8-Tetrahydrofolate in the cytosol. Phosphoribosylaminoimidazolecarboxamide Formyltransferase (EC 2.1.2.3), encoded by (BM159_RS03315 or BM159_RS06240) and (BM159_RS03315 or BM159_RS06240). Rhea 22195; KEGG R04560; MetaNetX MNXR95639.
- H2O + IMP <-> 5-Formamido-1-(5-phospho-D-ribosyl)imidazole-4-carboxamide in the cytosol. IMP Cyclohydrolase (EC 2.1.2.3, 3.5.4.10), encoded by (BM159_RS03315 or BM159_RS06240) and (BM159_RS03315 or BM159_RS06240). Rhea 18448; KEGG R01127; MetaNetX MNXR100783.
- L-glutamine + H2O + 5-Phospho-alpha-D-ribose 1-diphosphate -> L-glutamate + Diphosphate + 5-Phospho-beta-D-ribosylamine in the cytosol. Glutamine Phosphoribosyldiphosphate Amidotransferase (EC 2.4.2.14), encoded by BM159_RS06000 or BM159_RS06340. Rhea 14908; KEGG R01072; MetaNetX MNXR100287.
- ATP + Glycine + 5-Phospho-beta-D-ribosylamine -> ADP + N1-(5-Phospho-D-ribosyl)glycinamide + H+ + phosphate in the cytosol. phosphoribosylglycinamide synthetase (EC 6.3.4.13), encoded by BM159_RS06235. MetaNetX MNXR69784.
- 10-Formyltetrahydrofolate + N1-(5-Phospho-D-ribosyl)glycinamide -> N2-Formyl-N1-(5-phospho-D-ribosyl)glycinamide + H+ + 5,6,7,8-Tetrahydrofolate in the cytosol. phosphoribosylglycinamide formyltransferase, irreversible (EC 2.1.2.2), encoded by BM159_RS06245. MetaNetX MNXR2551.
- ATP + N2-Formyl-N1-(5-phospho-D-ribosyl)glycinamide + L-glutamine + H2O -> ADP + 2-(Formamido)-N1-(5-phospho-D-ribosyl)acetamidine + L-glutamate + H+ + phosphate in the cytosol. Phosphoribosylformylglycinamidine Synthase (EC 6.3.5.3), encoded by unknown gene and BM159_RS02225 and BM159_RS02225. MetaNetX MNXR103165.
- ATP + 2-(Formamido)-N1-(5-phospho-D-ribosyl)acetamidine -> ADP + 5-amino-1-(5-phospho-D-ribosyl)imidazole + 2 H+ + phosphate in the cytosol. phosphoribosylaminoimidazole synthase (EC 6.3.3.1), encoded by BM159_RS06250. MetaNetX MNXR103157.
- 5-amino-1-(5-phospho-D-ribosyl)imidazole + ATP + Bicarbonate -> 5-amino-1-(5-phospho-D-ribosyl)imidazole-4-carboxylate + ADP + H+ + phosphate in the cytosol. Phosphoribosylaminoimidazole carboxylase (EC 4.1.1.21), encoded by BM159_RS06255 and unknown gene. MetaNetX MNXR79878.
- 5-amino-1-(5-phospho-D-ribosyl)imidazole-4-carboxylate + L-aspartate + ATP -> (S)-2-[5-Amino-1-(5-phospho-D-ribosyl)imidazole-4-carboxamido]succinate + ADP + H+ + phosphate in the cytosol. phosphoribosylaminoimidazolesuccinocarboxamide synthase (EC 6.3.2.6), encoded by BM159_RS07185. MetaNetX MNXR103158.

Subsystem: Purine synthesis